One subsystem of YH_bin_27_pep (JianfengLiu1/Biohydrogen_GEMs_iMeta), a genome-scale metabolic model of an organism or community that the file does not name: 4 reactions and 3 genes.
The model file names no subsystems; reactions are grouped by the subsystem or pathway that their identifiers have in BiGG, VMH, KEGG or MetaCyc, so a group may be only a fragment of its pathway.

1. Malic enzyme (NAD), EC 1.1.1.38, 1.1.1.39
   L-Malate + NAD+ -> CO2 + NADH + Pyruvate  (cytosol)
   Genes: YH_bin_27_GM001298

2. Malic enzyme (NADP), EC 1.1.1.40
   L-Malate + NADP+ -> CO2 + NADPH + Pyruvate  (cytosol)
   Genes: YH_bin_27_GM001298

3. Inorganic diphosphatase, EC 3.6.1.1
   H2O + Diphosphate -> H+ + 2 Phosphate  (cytosol)
   Genes: YH_bin_27_GM000156 or YH_bin_27_GM001353

4. Inorganic triphosphatase, EC 3.6.1.25
   H2O + Inorganic triphosphate -> H+ + Phosphate + Diphosphate  (cytosol)
   Genes: YH_bin_27_GM001353

Subsystem: Anaplerotic Reactions